L-lysine biosynthesis I in Enterococcus faecalis
Subsystem of KB1 (AGStecher/OMM12-Resource), a genome-scale metabolic model of Enterococcus faecalis. It holds 8 reactions and 7 genes.

- ATP + L-Aspartate ⇌ ADP + 4-Phospho-L-aspartate in the cytosol. ATP:L-aspartate 4-phosphotransferase (EC 2.7.2.4), encoded by QQR11287_1. KEGG R00480; MetaNetX MNXR96085.
- Phosphate + NADP + L-Aspartate4-semialdehyde ⇌ H+ + NADPH + 4-Phospho-L-aspartate in the cytosol. L-Aspartate-4-semialdehyde:NADP+ oxidoreductase (phosphorylating) (EC 1.2.1.11), encoded by QQR11915_1. KEGG R02291; MetaNetX MNXR96039.
- Pyruvate + L-Aspartate4-semialdehyde → H2O + H+ + (2S,4S)-4-Hydroxy-2,3,4,5-tetrahydrodipicolinate in the cytosol. L-Aspartate-4-semialdehyde hydro-lyase (adding pyruvate and cyclizing) (EC 4.3.3.7, 4.2.1.52), encoded by QQR11916_1.
- H+ + NADH + (2S,4S)-4-Hydroxy-2,3,4,5-tetrahydrodipicolinate → H2O + NAD + tetrahydrodipicolinate in the cytosol. 2,3,4,5-Tetrahydrodipicolinate:NAD+ oxidoreductase (EC 1.17.1.8, 1.3.1.26), encoded by QQR12179_1.
- H+ + NADPH + (2S,4S)-4-Hydroxy-2,3,4,5-tetrahydrodipicolinate → H2O + NADP + tetrahydrodipicolinate in the cytosol. 2,3,4,5-Tetrahydrodipicolinate:NADP+ oxidoreductase (EC 1.17.1.8, 1.3.1.26), encoded by QQR12179_1.
- H2O + N-Succinyl-L-2,6-diaminopimelate → Succinate + LL-2,6-Diaminopimelate in the cytosol. N-Succinyl-LL-2,6-diaminoheptanedioate amidohydrolase (EC 3.5.1.18), encoded by QQR13272_1. KEGG R02734; MetaNetX MNXR104300.
- LL-2,6-Diaminopimelate ⇌ meso-2,6-Diaminopimelate in the cytosol. LL-2,6-Diaminoheptanedioate 2-epimerase (EC 5.1.1.7), encoded by QQR11371_1. KEGG R02735; MetaNetX MNXR97143.
- H+ + meso-2,6-Diaminopimelate → CO2 + L-Lysine in the cytosol. meso-2,6-diaminoheptanedioate carboxy-lyase (L-lysine-forming) (EC 4.1.1.20), encoded by QQR12131_1. KEGG R00451; MetaNetX MNXR97141.